Pathway: Tyrosine metabolism - Sphingobium sp. WTD-1
KEGG pathway spwt00350
Organism: Sphingobium sp. WTD-1 (Prokaryotes > Bacteria > Alphaproteobacteria > Sphingobium)
Projected from a reference pathway through KEGG orthologs, so not all of it need apply to this organism.
Only part of this genome's gene assignments is listed here.
Class: Metabolism > Amino acid metabolism

Tyrosine degradation, tyrosine => homogentisate (module M00044, partly present)
1. L-Tyrosine <=> 3-(4-Hydroxyphenyl)pyruvate. L-Tyrosine + 2-Oxoglutarate <=> 3-(4-Hydroxyphenyl)pyruvate + L-Glutamate (R00734, EC 2.6.1.1, 2.6.1.57, 2.6.1.9). Catalysed by aspartate aminotransferase: N6H05_24650; histidinol-phosphate aminotransferase: hisC (N6H05_06400), N6H05_11435, N6H05_11795, N6H05_11800, N6H05_22320; aromatic-amino-acid transaminase: N6H05_03310.
2. 3-(4-Hydroxyphenyl)pyruvate => Homogentisate. Reaction R02521.
3. Homogentisate => 4-Maleylacetoacetate. Homogentisate + Oxygen <=> 4-Maleylacetoacetate (R02519, EC 1.13.11.5). Catalysed by homogentisate 1,2-dioxygenase: hmgA (N6H05_03320).
4. 4-Maleylacetoacetate <=> 4-Fumarylacetoacetate (R03181, EC 5.2.1.2). Catalysed by maleylacetoacetate isomerase: maiA (N6H05_03330).
5. 4-Fumarylacetoacetate => Acetoacetate + Fumarate. Acetoacetate + Fumarate <=> 4-Fumarylacetoacetate + H2O (R01364, EC 3.7.1.2). Catalysed by fumarylacetoacetase: fahA (N6H05_03325).

Further reactions
* Succinate semialdehyde => Succinate. Succinate semialdehyde + NAD+ + H2O <=> Succinate + NADH + H+ (R00713, EC 1.2.1.16). Catalysed by succinate-semialdehyde dehydrogenase / glutarate-semialdehyde dehydrogenase: N6H05_05225.
* Succinate semialdehyde => Succinate. Succinate semialdehyde + NADP+ + H2O <=> Succinate + NADPH + H+ (R00714, EC 1.2.1.16, 1.2.1.79). Catalysed by succinate-semialdehyde dehydrogenase / glutarate-semialdehyde dehydrogenase: N6H05_05225.
